Transport in Lactiplantibacillus fabifermentans T30PCM01
Subsystem of Lactobacillus fabifermentans T30PCM01 (Tjmoutinho/Lactobacillus), a genome-scale metabolic model of Lactiplantibacillus fabifermentans T30PCM01. It holds 106 reactions and 117 genes.
The model file names no subsystems; reactions are grouped by the subsystem or pathway that their identifiers have in BiGG, VMH, KEGG or MetaCyc, so a group may be only a fragment of its pathway.

1. hydrogenase (ubiquinone-8: 2 protons) (rxn10118_c), EC 1.18.99.1
   2 H+ [cytosol] + H2 [cytosol] + Ubiquinone-8 [cytosol] → 2 H+ [extracellular] + Ubiquinol-8 [cytosol]
   Genes: 1400520_._3_._peg_._958

2. L-methionine R-oxide transport via ABC system (rxn05614_c)
   H2O [cytosol] + ATP [cytosol] + L-methionine R-oxide [extracellular] → ADP [cytosol] + Phosphate [cytosol] + H+ [cytosol] + L-methionine R-oxide [cytosol]
   Genes: (1400520_._3_._peg_._2071 or 1400520_._3_._peg_._3143) and (1400520_._3_._peg_._2072 or 1400520_._3_._peg_._3144)

3. Lead (Pb+2) ABC transporter (rxn10344_c)
   H2O [cytosol] + ATP [cytosol] + Pb [cytosol] → ADP [cytosol] + Phosphate [cytosol] + H+ [cytosol] + Pb [extracellular]
   Genes: 1400520_._3_._peg_._2637 or 1400520_._3_._peg_._2821 or 1400520_._3_._peg_._2860 or 1400520_._3_._peg_._3385

4. glycine transport in/out via proton symport (rxn05582_c), EC 2.A.3.1.-
   Glycine [extracellular] + H+ [extracellular] ⇌ Glycine [cytosol] + H+ [cytosol]
   Genes: 1400520_._3_._peg_._1537 or 1400520_._3_._peg_._1968

5. oligopeptide-transporting ATPase (rxn05542_c), EC 3.6.3.23, 3.A.1.5.-
   H2O [cytosol] + ATP [cytosol] + L-alanylglycine [extracellular] → ADP [cytosol] + Phosphate [cytosol] + H+ [cytosol] + L-alanylglycine [cytosol]
   Genes: 1400520_._3_._peg_._1127 or 1400520_._3_._peg_._1125 or 1400520_._3_._peg_._1126 or (1400520_._3_._peg_._101 or 1400520_._3_._peg_._1123 or 1400520_._3_._peg_._181 or 1400520_._3_._peg_._182 or 1400520_._3_._peg_._660 or 1400520_._3_._peg_._76)

6. Dipeptide transport via ABC system (ala-thr) (rxn05545_c), EC 3.A.1.5.-
   H2O [cytosol] + ATP [cytosol] + ala-L-Thr-L [extracellular] → ADP [cytosol] + Phosphate [cytosol] + H+ [cytosol] + ala-L-Thr-L [cytosol]
   Genes: 1400520_._3_._peg_._1127 or 1400520_._3_._peg_._1125 or 1400520_._3_._peg_._1126 or (1400520_._3_._peg_._101 or 1400520_._3_._peg_._1123 or 1400520_._3_._peg_._181 or 1400520_._3_._peg_._182 or 1400520_._3_._peg_._660 or 1400520_._3_._peg_._76)

7. Dipeptide transport via ABC system (ala-glu) (rxn05541_c), EC 3.A.1.5.-
   H2O [cytosol] + ATP [cytosol] + ala-L-glu-L [extracellular] → ADP [cytosol] + Phosphate [cytosol] + H+ [cytosol] + ala-L-glu-L [cytosol]
   Genes: 1400520_._3_._peg_._1127 or 1400520_._3_._peg_._1125 or 1400520_._3_._peg_._1126 or (1400520_._3_._peg_._101 or 1400520_._3_._peg_._1123 or 1400520_._3_._peg_._181 or 1400520_._3_._peg_._182 or 1400520_._3_._peg_._660 or 1400520_._3_._peg_._76)

8. salicin transport via PEP:Pyr PTS (rxn05647_c)
   Phosphoenolpyruvate [cytosol] + Salicin [extracellular] ⇌ Pyruvate [cytosol] + Salicin-6P [cytosol]
   Genes: (1400520_._3_._peg_._2876 or 1400520_._3_._peg_._3190 or 1400520_._3_._peg_._3222 or 1400520_._3_._peg_._3225 or 1400520_._3_._peg_._339 or 1400520_._3_._peg_._381 or 1400520_._3_._peg_._420) and (1400520_._3_._peg_._2876 or 1400520_._3_._peg_._3190 or 1400520_._3_._peg_._3222 or 1400520_._3_._peg_._3225 or 1400520_._3_._peg_._339 or 1400520_._3_._peg_._381 or 1400520_._3_._peg_._420) and (1400520_._3_._peg_._2876 or 1400520_._3_._peg_._3190 or 1400520_._3_._peg_._3222 or 1400520_._3_._peg_._3225 or 1400520_._3_._peg_._339 or 1400520_._3_._peg_._381 or 1400520_._3_._peg_._420) and 1400520_._3_._peg_._1141

9. D-glucosamine transport via PEP:Pyr PTS (rxn05569_c)
   Phosphoenolpyruvate [cytosol] + GLUM [extracellular] ⇌ Pyruvate [cytosol] + D-Glucosamine phosphate [cytosol]
   Genes: 1400520_._3_._peg_._1141

10. D-fructose transport via PEP:Pyr PTS (rxn05560_c)
   Phosphoenolpyruvate [cytosol] + D-Fructose [extracellular] ⇌ Pyruvate [cytosol] + D-fructose-1-phosphate [cytosol]
   Genes: (1400520_._3_._peg_._1833 or 1400520_._3_._peg_._2632) and (1400520_._3_._peg_._1833 or 1400520_._3_._peg_._2632) and (1400520_._3_._peg_._1833 or 1400520_._3_._peg_._2632) and 1400520_._3_._peg_._1141

11. mannitol transport via PEP:Pyr PTS (rxn05617_c)
   Phosphoenolpyruvate [cytosol] + D-Mannitol [extracellular] ⇌ Pyruvate [cytosol] + D-mannitol-1-phosphate [cytosol]
   Genes: (1400520_._3_._peg_._214 or 1400520_._3_._peg_._3392) and (1400520_._3_._peg_._214 or 1400520_._3_._peg_._3392) and (1400520_._3_._peg_._216 or 1400520_._3_._peg_._3390) and 1400520_._3_._peg_._1141

12. maltose transport via PEP:Pyr PTS (rxn05607_c)
   Phosphoenolpyruvate [cytosol] + Maltose [extracellular] ⇌ Pyruvate [cytosol] + maltose-6-phosphate [cytosol]
   Genes: 1400520_._3_._peg_._1141 and 1400520_._3_._peg_._2842 and 1400520_._3_._peg_._2842

13. sucrose transport via PEP:Pyr PTS (rxn05655_c)
   Phosphoenolpyruvate [cytosol] + Sucrose [extracellular] ⇌ Pyruvate [cytosol] + 6-Phosphosucrose [cytosol]
   Genes: 1400520_._3_._peg_._1141 and 1400520_._3_._peg_._168 and 1400520_._3_._peg_._168

14. Galactitol transport via PEP:Pyr PTS (rxn05567_c)
   Phosphoenolpyruvate [cytosol] + Dulcose [extracellular] ⇌ Pyruvate [cytosol] + Galactitol 1-phosphate [cytosol]
   Genes: 1400520_._3_._peg_._1141

15. N-Acetyl-D-glucosamine transport via PEP:Pyr PTS (rxn05485_c)
   Phosphoenolpyruvate [cytosol] + N-Acetyl-D-glucosamine [extracellular] ⇌ Pyruvate [cytosol] + N-Acetyl-D-glucosamine 6-phosphate [cytosol]
   Genes: 1400520_._3_._peg_._1141 and 1400520_._3_._peg_._2187 and 1400520_._3_._peg_._2187

16. arbutin transport via PEP:Pyr PTS (rxn05501_c)
   Phosphoenolpyruvate [cytosol] + Ursin [extracellular] ⇌ Pyruvate [cytosol] + Arbutin-6P [cytosol]
   Genes: (1400520_._3_._peg_._2876 or 1400520_._3_._peg_._3190 or 1400520_._3_._peg_._3222 or 1400520_._3_._peg_._3225 or 1400520_._3_._peg_._339 or 1400520_._3_._peg_._381 or 1400520_._3_._peg_._420) and (1400520_._3_._peg_._2876 or 1400520_._3_._peg_._3190 or 1400520_._3_._peg_._3222 or 1400520_._3_._peg_._3225 or 1400520_._3_._peg_._339 or 1400520_._3_._peg_._381 or 1400520_._3_._peg_._420) and (1400520_._3_._peg_._2876 or 1400520_._3_._peg_._3190 or 1400520_._3_._peg_._3222 or 1400520_._3_._peg_._3225 or 1400520_._3_._peg_._339 or 1400520_._3_._peg_._381 or 1400520_._3_._peg_._420) and 1400520_._3_._peg_._1141

17. D-sorbitol transport via PEP:Pyr PTS (rxn10184_c)
   Phosphoenolpyruvate [cytosol] + Sorbitol [extracellular] ⇌ Pyruvate [cytosol] + Sorbitol 6-phosphate [cytosol]
   Genes: 1400520_._3_._peg_._1141

18. D-mannose transport via PEP:Pyr PTS (rxn05610_c)
   Phosphoenolpyruvate [cytosol] + D-Mannose [extracellular] ⇌ Pyruvate [cytosol] + D-mannose-6-phosphate [cytosol]
   Genes: 1400520_._3_._peg_._527 or ((1400520_._3_._peg_._525 or 1400520_._3_._peg_._530 or 1400520_._3_._peg_._531) and (1400520_._3_._peg_._525 or 1400520_._3_._peg_._530 or 1400520_._3_._peg_._531) and 1400520_._3_._peg_._1141 and 1400520_._3_._peg_._526)

19. D-glucose transport via PEP:Pyr PTS (rxn05226_c)
   D-Glucose [extracellular] + Phosphoenolpyruvate [cytosol] ⇌ Pyruvate [cytosol] + D-glucose-6-phosphate [cytosol]
   Genes: 1400520_._3_._peg_._1141 or (1400520_._3_._peg_._2842 and 1400520_._3_._peg_._2842)

20. trehalose transport via PEP:Pyr PTS (rxn02005_c)
   Phosphoenolpyruvate [cytosol] + TRHL [extracellular] ⇌ Pyruvate [cytosol] + Trehalose 6-phosphate [cytosol]
   Genes: (1400520_._3_._peg_._241 or 1400520_._3_._peg_._2574 or 1400520_._3_._peg_._2742) and (1400520_._3_._peg_._241 or 1400520_._3_._peg_._2574 or 1400520_._3_._peg_._2742) and 1400520_._3_._peg_._1141

21. cellobiose transport via PEP:Pyr PTS (rxn05518_c)
   Phosphoenolpyruvate [cytosol] + CELB [extracellular] ⇌ Pyruvate [cytosol] + cellobiose 6-phoshate [cytosol]
   Genes: ((1400520_._3_._peg_._133 or 1400520_._3_._peg_._154 or 1400520_._3_._peg_._2399 or 1400520_._3_._peg_._2711 or 1400520_._3_._peg_._280 or 1400520_._3_._peg_._2823 or 1400520_._3_._peg_._2949 or 1400520_._3_._peg_._2983 or 1400520_._3_._peg_._3000 or 1400520_._3_._peg_._3027 or 1400520_._3_._peg_._3183 or 1400520_._3_._peg_._3200 or 1400520_._3_._peg_._412 or 1400520_._3_._peg_._808 or 1400520_._3_._peg_._986) and 1400520_._3_._peg_._2406) or (1400520_._3_._peg_._132 or 1400520_._3_._peg_._2407)

22. Cadmium-translocating P-type ATPase (rxn05516_c), EC 3.6.3.3, 3.6.3.46, 3.A.3.-.-
   H2O [cytosol] + ATP [cytosol] + Cd2+ [cytosol] → ADP [cytosol] + Phosphate [cytosol] + H+ [cytosol] + Cd2+ [extracellular]
   Genes: 1400520_._3_._peg_._2637 or 1400520_._3_._peg_._2821 or 1400520_._3_._peg_._2860 or 1400520_._3_._peg_._3385

23. ATP phosphohydrolase (glycerol-3-phosphate-importing) (rxn05158_c), EC 3.6.3.20, 7.6.2.j
   H2O [cytosol] + ATP [cytosol] + Glycerol-3-phosphate [extracellular] → ADP [cytosol] + Phosphate [cytosol] + H+ [cytosol] + Glycerol-3-phosphate [cytosol]
   Genes: 1400520_._3_._peg_._1189 or 1400520_._3_._peg_._1191 or 1400520_._3_._peg_._1190

24. H2Ot5 (rxn05319_c)
   H2O [cytosol] → H2O [extracellular]

25. Na+/glutamate symport (rxn05298_c)
   L-Glutamate [extracellular] + Na+ [extracellular] ⇌ L-Glutamate [cytosol] + Na+ [cytosol]
   Genes: 1400520_._3_._peg_._2447

26. L-arabinose transport via proton symport (rxn05500_c)
   H+ [extracellular] + L-Arabinose [extracellular] ⇌ H+ [cytosol] + L-Arabinose [cytosol]
   Genes: 1400520_._3_._peg_._2971

27. oligopeptide-transporting ATPase (rxn05539_c), EC 3.6.3.23, 3.A.1.5.-
   H2O [cytosol] + ATP [cytosol] + Cys-Gly [extracellular] → ADP [cytosol] + Phosphate [cytosol] + H+ [cytosol] + Cys-Gly [cytosol]
   Genes: 1400520_._3_._peg_._1127 or 1400520_._3_._peg_._1125 or 1400520_._3_._peg_._1126 or (1400520_._3_._peg_._101 or 1400520_._3_._peg_._1123 or 1400520_._3_._peg_._181 or 1400520_._3_._peg_._182 or 1400520_._3_._peg_._660 or 1400520_._3_._peg_._76)

28. Ammonia transport via diffusion (rxn05466_c)
   NH3 [extracellular] ⇌ NH3 [cytosol]
   Genes: 1400520_._3_._peg_._3139

29. oligopeptide-transporting ATPase (rxn05535_c), EC 3.6.3.23, 3.A.1.5.-
   H2O [cytosol] + ATP [cytosol] + Gly-Met [extracellular] → ADP [cytosol] + Phosphate [cytosol] + H+ [cytosol] + Gly-Met [cytosol]
   Genes: 1400520_._3_._peg_._1127 or 1400520_._3_._peg_._1125 or 1400520_._3_._peg_._1126 or (1400520_._3_._peg_._101 or 1400520_._3_._peg_._1123 or 1400520_._3_._peg_._181 or 1400520_._3_._peg_._182 or 1400520_._3_._peg_._660 or 1400520_._3_._peg_._76)

30. phosphate-transporting ATPase (rxn05145_c), EC 3.6.3.27, 3.A.1.7.-, 7.3.2.1
   H2O [cytosol] + ATP [cytosol] + Phosphate [extracellular] ⇌ ADP [cytosol] + 2 Phosphate [cytosol] + H+ [cytosol]
   Genes: (1400520_._3_._peg_._613 or 1400520_._3_._peg_._624) and (1400520_._3_._peg_._627 or 1400520_._3_._peg_._628) and 1400520_._3_._peg_._625 and 1400520_._3_._peg_._626

31. nonpolar-amino-acid-transporting ATPase (rxn05219_c), EC 3.6.3.22
   H2O [cytosol] + ATP [cytosol] + L-Methionine [extracellular] → ADP [cytosol] + Phosphate [cytosol] + L-Methionine [cytosol] + H+ [cytosol]
   Genes: (1400520_._3_._peg_._2071 or 1400520_._3_._peg_._3143) and (1400520_._3_._peg_._2072 or 1400520_._3_._peg_._3144)

32. cytochrome oxidase bo3 (ubiquinol-8: 2.5 protons) (rxn10113_c)
   0.5 O2 [cytosol] + 2.5 H+ [cytosol] + Ubiquinol-8 [cytosol] → H2O [cytosol] + 2.5 H+ [extracellular] + Ubiquinone-8 [cytosol]
   Genes: 1400520_._3_._peg_._958 and 1400520_._3_._peg_._959

33. Choline ABC transport (rxn05184_c)
   H2O [cytosol] + ATP [cytosol] + Choline sulfate [extracellular] → ADP [cytosol] + Phosphate [cytosol] + H+ [cytosol] + Choline sulfate [cytosol]
   Genes: 1400520_._3_._peg_._1367

34. zinc transport via ABC system (rxn05150_c), EC 3.A.1.15.-, 7.2.2.s
   H2O [cytosol] + ATP [cytosol] + Zn2+ [extracellular] → ADP [cytosol] + Phosphate [cytosol] + Zn2+ [cytosol] + H+ [cytosol]
   Genes: 1400520_._3_._peg_._438

35. choline transport via ABC system (rxn05159_c)
   H2O [cytosol] + ATP [cytosol] + Choline [extracellular] → ADP [cytosol] + Phosphate [cytosol] + H+ [cytosol] + Choline [cytosol]
   Genes: 1400520_._3_._peg_._1367

36. oligopeptide-transporting ATPase (rxn05533_c), EC 3.6.3.23, 3.A.1.5.-
   H2O [cytosol] + ATP [cytosol] + ala-L-asp-L [extracellular] → ADP [cytosol] + Phosphate [cytosol] + H+ [cytosol] + ala-L-asp-L [cytosol]
   Genes: 1400520_._3_._peg_._1127 or 1400520_._3_._peg_._1125 or 1400520_._3_._peg_._1126 or (1400520_._3_._peg_._101 or 1400520_._3_._peg_._1123 or 1400520_._3_._peg_._181 or 1400520_._3_._peg_._182 or 1400520_._3_._peg_._660 or 1400520_._3_._peg_._76)

37. Gly-Phe ABC transporters (rxn12850_c), EC 3.A.1.5.-
   H2O [cytosol] + ATP [cytosol] + Gly-Phe [extracellular] → ADP [cytosol] + Phosphate [cytosol] + H+ [cytosol] + Gly-Phe [cytosol]
   Genes: 1400520_._3_._peg_._1127 or 1400520_._3_._peg_._1125 or 1400520_._3_._peg_._1126 or (1400520_._3_._peg_._101 or 1400520_._3_._peg_._1123 or 1400520_._3_._peg_._181 or 1400520_._3_._peg_._182 or 1400520_._3_._peg_._660 or 1400520_._3_._peg_._76)

38. D-serine transport via proton symport (rxn05649_c), EC 2.A.3.1.-
   H+ [extracellular] + D-Serine [extracellular] ⇌ H+ [cytosol] + D-Serine [cytosol]
   Genes: 1400520_._3_._peg_._1537 or 1400520_._3_._peg_._1968

39. SERt2 (rxn05307_c), EC 2.A.42.-.-
   L-Serine [extracellular] + H+ [extracellular] ⇌ L-Serine [cytosol] + H+ [cytosol]
   Genes: 1400520_._3_._peg_._1537 or 1400520_._3_._peg_._1968

40. D-xylose transport in via proton symport (rxn05671_c)
   H+ [extracellular] + Xylose [extracellular] ⇌ H+ [cytosol] + Xylose [cytosol]
   Genes: 1400520_._3_._peg_._2971 or (1400520_._3_._peg_._2994 or 1400520_._3_._peg_._351)

41. D-methionine transport via ABC system (rxn05183_c), EC 7.4.2.j
   H2O [cytosol] + ATP [cytosol] + D-Methionine [extracellular] → ADP [cytosol] + Phosphate [cytosol] + H+ [cytosol] + D-Methionine [cytosol]
   Genes: (1400520_._3_._peg_._2071 or 1400520_._3_._peg_._3143) and (1400520_._3_._peg_._2072 or 1400520_._3_._peg_._3144)

42. Butyro-betaine ABC transport (rxn05193_c)
   H2O [cytosol] + ATP [cytosol] + Butyro-betaine [extracellular] → ADP [cytosol] + Phosphate [cytosol] + H+ [cytosol] + Butyro-betaine [cytosol]
   Genes: 1400520_._3_._peg_._390 and 1400520_._3_._peg_._390 and 1400520_._3_._peg_._391

43. Gly-Cys ABC transporters (rxn12848_c), EC 3.A.1.5.-
   H2O [cytosol] + ATP [cytosol] + Gly-Cys [extracellular] → ADP [cytosol] + Phosphate [cytosol] + H+ [cytosol] + Gly-Cys [cytosol]
   Genes: 1400520_._3_._peg_._1127 or 1400520_._3_._peg_._1125 or 1400520_._3_._peg_._1126 or (1400520_._3_._peg_._101 or 1400520_._3_._peg_._1123 or 1400520_._3_._peg_._181 or 1400520_._3_._peg_._182 or 1400520_._3_._peg_._660 or 1400520_._3_._peg_._76)

44. Xanthine ion-coupled transport (rxn05202_c), EC 2.A.40.-.-
   H+ [extracellular] + XAN [extracellular] ⇌ H+ [cytosol] + XAN [cytosol]
   Genes: 1400520_._3_._peg_._2335

45. oligopeptide-transporting ATPase (rxn05547_c), EC 3.6.3.23, 3.A.1.5.-
   H2O [cytosol] + ATP [cytosol] + Gly-Gln [extracellular] → ADP [cytosol] + Phosphate [cytosol] + H+ [cytosol] + Gly-Gln [cytosol]
   Genes: 1400520_._3_._peg_._1127 or 1400520_._3_._peg_._1125 or 1400520_._3_._peg_._1126 or (1400520_._3_._peg_._101 or 1400520_._3_._peg_._1123 or 1400520_._3_._peg_._181 or 1400520_._3_._peg_._182 or 1400520_._3_._peg_._660 or 1400520_._3_._peg_._76)

46. allantoin transport in via proton symport (rxn05682_c)
   H+ [extracellular] + Allantoin [extracellular] ⇌ H+ [cytosol] + Allantoin [cytosol]
   Genes: 1400520_._3_._peg_._2872

47. riboflavin transport in via proton symport (rxn05645_c)
   H+ [extracellular] + Riboflavin [extracellular] ⇌ H+ [cytosol] + Riboflavin [cytosol]
   Genes: 1400520_._3_._peg_._1609

48. D-alanine transport via proton symport (rxn05494_c), EC 2.A.3.1.-
   H+ [extracellular] + D-Alanine [extracellular] ⇌ H+ [cytosol] + D-Alanine [cytosol]
   Genes: (1400520_._3_._peg_._1537 or 1400520_._3_._peg_._1968) or (1400520_._3_._peg_._1537 or 1400520_._3_._peg_._1968)

49. D-galactose transport in via proton symport (rxn05566_c)
   H+ [extracellular] + Galactose [extracellular] ⇌ H+ [cytosol] + Galactose [cytosol]
   Genes: 1400520_._3_._peg_._2971

50. cytosine transport in via proton symport (rxn05527_c)
   H+ [extracellular] + Cytosine [extracellular] ⇌ H+ [cytosol] + Cytosine [cytosol]
   Genes: 1400520_._3_._peg_._2872

51. Na+/malate symporter (rxn05207_c)
   L-Malate [extracellular] + Na+ [extracellular] ⇌ L-Malate [cytosol] + Na+ [cytosol]
   Genes: 1400520_._3_._peg_._3342

52. Maltose permease MAL31 (rxn05605_c), EC 2.A.56.-.-
   H+ [extracellular] + L-Malate [extracellular] ⇌ H+ [cytosol] + L-Malate [cytosol]
   Genes: 1400520_._3_._peg_._3342

53. Thiamine transporter (rxn09657_c)
   H+ [extracellular] + Thiamin [extracellular] ⇌ H+ [cytosol] + Thiamin [cytosol]
   Genes: 1400520_._3_._peg_._2872

54. monosaccharide-transporting ATPase (rxn05549_c), EC 3.6.3.17
   H2O [cytosol] + ATP [cytosol] + Thyminose [extracellular] → ADP [cytosol] + Phosphate [cytosol] + H+ [cytosol] + Thyminose [cytosol]
   Genes: (1400520_._3_._peg_._2986 or 1400520_._3_._peg_._3208) and 1400520_._3_._peg_._2987 and 1400520_._3_._peg_._3207

55. L-lactate reversible transport via proton symport (rxn05602_c)
   H+ [extracellular] + L-Lactate [extracellular] ⇌ H+ [cytosol] + L-Lactate [cytosol]
   Genes: 1400520_._3_._peg_._1539

56. L-lysine reversible transport via proton symport (rxn09674_c)
   L-Lysine [extracellular] + H+ [extracellular] ⇌ L-Lysine [cytosol] + H+ [cytosol]
   Genes: 1400520_._3_._peg_._880

57. Glycine betaine transport via ABC system (rxn05181_c), EC 3.A.1.12.-
   H2O [cytosol] + ATP [cytosol] + BET [extracellular] → ADP [cytosol] + Phosphate [cytosol] + H+ [cytosol] + BET [cytosol]
   Genes: (1400520_._3_._peg_._390 and 1400520_._3_._peg_._390 and 1400520_._3_._peg_._391) or 1400520_._3_._peg_._391

58. Gly-Try ABC transporters (rxn12851_c), EC 3.A.1.5.-
   H2O [cytosol] + ATP [cytosol] + Gly-Tyr [extracellular] → ADP [cytosol] + Phosphate [cytosol] + H+ [cytosol] + Gly-Tyr [cytosol]
   Genes: 1400520_._3_._peg_._1127 or 1400520_._3_._peg_._1125 or 1400520_._3_._peg_._1126 or (1400520_._3_._peg_._101 or 1400520_._3_._peg_._1123 or 1400520_._3_._peg_._181 or 1400520_._3_._peg_._182 or 1400520_._3_._peg_._660 or 1400520_._3_._peg_._76)

59. ATP phosphohydrolase (ferric-ion-transporting) (rxn05195_c), EC 3.6.3.30, 7.2.2.e
   H2O [cytosol] + ATP [cytosol] + fe3 [extracellular] → ADP [cytosol] + Phosphate [cytosol] + H+ [cytosol] + fe3 [cytosol]

60. Proton sodium antiport (rxn05209_c)
   H+ [cytosol] + Na+ [extracellular] ⇌ H+ [extracellular] + Na+ [cytosol]
   Genes: (1400520_._3_._peg_._2463 or 1400520_._3_._peg_._402) or (1400520_._3_._peg_._2264 or 1400520_._3_._peg_._689 or 1400520_._3_._peg_._777) or ((1400520_._3_._peg_._2264 or 1400520_._3_._peg_._689 or 1400520_._3_._peg_._777) and 1400520_._3_._peg_._2834)

61. manganese transport in via proton symport (rxn05618_c), EC 2.A.55.-.-
   Mn2+ [extracellular] + H+ [extracellular] → Mn2+ [cytosol] + H+ [cytosol]
   Genes: 1400520_._3_._peg_._1168 or 1400520_._3_._peg_._2567 or 1400520_._3_._peg_._2630 or 1400520_._3_._peg_._2654 or 1400520_._3_._peg_._267 or 1400520_._3_._peg_._3329

62. cobalt transport in/out via permease (no H+) (rxn10474_c)
   Co2+ [cytosol] ⇌ Co2+ [extracellular]
   Genes: 1400520_._3_._peg_._1933

63. arsenobetaine transport in via ABC system (rxn05504_c)
   H2O [cytosol] + ATP [cytosol] + ARSENOBETAINE [extracellular] → ADP [cytosol] + Phosphate [cytosol] + H+ [cytosol] + ARSENOBETAINE [cytosol]
   Genes: 1400520_._3_._peg_._390 and 1400520_._3_._peg_._390 and 1400520_._3_._peg_._391

64. L-methionine S-oxide transport via ABC system (rxn05613_c)
   H2O [cytosol] + ATP [cytosol] + L-Methionine S-oxide [extracellular] → ADP [cytosol] + Phosphate [cytosol] + H+ [cytosol] + L-Methionine S-oxide [cytosol]
   Genes: (1400520_._3_._peg_._2071 or 1400520_._3_._peg_._3143) and (1400520_._3_._peg_._2072 or 1400520_._3_._peg_._3144)

65. Transport of a-ketoglutarate, extracellular (rxn05493_c), EC 2.A.1.6.-
   2-Oxoglutarate [extracellular] + H+ [extracellular] ⇌ 2-Oxoglutarate [cytosol] + H+ [cytosol]
   Genes: 1400520_._3_._peg_._3342

66. Mercury (Hg+2) ABC transporter (rxn10343_c)
   H2O [cytosol] + ATP [cytosol] + Hg2+ [cytosol] → ADP [cytosol] + Phosphate [cytosol] + H+ [cytosol] + Hg2+ [extracellular]
   Genes: 1400520_._3_._peg_._2637 or 1400520_._3_._peg_._2821 or 1400520_._3_._peg_._2860 or 1400520_._3_._peg_._3385

67. oligopeptide-transporting ATPase (rxn05544_c), EC 3.6.3.23, 3.A.1.5.-
   H2O [cytosol] + ATP [cytosol] + Ala-Leu [extracellular] → ADP [cytosol] + Phosphate [cytosol] + H+ [cytosol] + Ala-Leu [cytosol]
   Genes: 1400520_._3_._peg_._1127 or 1400520_._3_._peg_._1125 or 1400520_._3_._peg_._1126 or (1400520_._3_._peg_._101 or 1400520_._3_._peg_._1123 or 1400520_._3_._peg_._181 or 1400520_._3_._peg_._182 or 1400520_._3_._peg_._660 or 1400520_._3_._peg_._76)

68. oligopeptide-transporting ATPase (rxn05537_c), EC 3.6.3.23
   H2O [cytosol] + ATP [cytosol] + gly-asp-L [extracellular] → ADP [cytosol] + Phosphate [cytosol] + H+ [cytosol] + gly-asp-L [cytosol]
   Genes: 1400520_._3_._peg_._1127 or 1400520_._3_._peg_._1125 or 1400520_._3_._peg_._1126 or (1400520_._3_._peg_._101 or 1400520_._3_._peg_._1123 or 1400520_._3_._peg_._181 or 1400520_._3_._peg_._182 or 1400520_._3_._peg_._660 or 1400520_._3_._peg_._76)

69. cytochrome oxidase bd (menaquinol-8: 2 protons) (rxn10806_c)
   0.5 O2 [cytosol] + 2 H+ [cytosol] + Menaquinol 8 [cytosol] → H2O [cytosol] + 2 H+ [extracellular] + Menaquinone 8 [cytosol]
   Genes: 1400520_._3_._peg_._958 or 1400520_._3_._peg_._959

70. Hypoxanthine ion-coupled transport (rxn05201_c)
   H+ [extracellular] + HYXN [extracellular] ⇌ H+ [cytosol] + HYXN [cytosol]
   Genes: 1400520_._3_._peg_._2336 or 1400520_._3_._peg_._722

71. Crotono-betaine ABC transport (rxn05192_c)
   H2O [cytosol] + ATP [cytosol] + crotonobetaine [extracellular] → ADP [cytosol] + Phosphate [cytosol] + H+ [cytosol] + crotonobetaine [cytosol]
   Genes: 1400520_._3_._peg_._390 and 1400520_._3_._peg_._390 and 1400520_._3_._peg_._391

72. Dipeptide transport via ABC system (gly-pro-L) (rxn05538_c), EC 3.A.1.5.-
   H2O [cytosol] + ATP [cytosol] + gly-pro-L [extracellular] → ADP [cytosol] + Phosphate [cytosol] + H+ [cytosol] + gly-pro-L [cytosol]
   Genes: 1400520_._3_._peg_._1127 or 1400520_._3_._peg_._1125 or 1400520_._3_._peg_._1126 or (1400520_._3_._peg_._101 or 1400520_._3_._peg_._1123 or 1400520_._3_._peg_._181 or 1400520_._3_._peg_._182 or 1400520_._3_._peg_._660 or 1400520_._3_._peg_._76)

73. Gly-Leu ABC transporters (rxn12849_c), EC 3.A.1.5.-
   H2O [cytosol] + ATP [cytosol] + Gly-Leu [extracellular] → ADP [cytosol] + Phosphate [cytosol] + H+ [cytosol] + Gly-Leu [cytosol]
   Genes: 1400520_._3_._peg_._1127 or 1400520_._3_._peg_._1125 or 1400520_._3_._peg_._1126 or (1400520_._3_._peg_._101 or 1400520_._3_._peg_._1123 or 1400520_._3_._peg_._181 or 1400520_._3_._peg_._182 or 1400520_._3_._peg_._660 or 1400520_._3_._peg_._76)

74. ABC-type manganese permease complex (rxn05149_c), EC 3.6.3.35, 3.A.1.15.-, 7.2.2.c
   H2O [cytosol] + ATP [cytosol] + Mn2+ [extracellular] → ADP [cytosol] + Phosphate [cytosol] + Mn2+ [cytosol] + H+ [cytosol]
   Genes: 1400520_._3_._peg_._945 and 1400520_._3_._peg_._946 and 1400520_._3_._peg_._947

75. O2 transport via diffusion (rxn05468_c)
   O2 [extracellular] ⇌ O2 [cytosol]

76. Dipeptide transport via ABC system (gly-glu) (rxn05534_c)
   H2O [cytosol] + ATP [cytosol] + gly-glu-L [extracellular] → ADP [cytosol] + Phosphate [cytosol] + H+ [cytosol] + gly-glu-L [cytosol]
   Genes: 1400520_._3_._peg_._1127 or 1400520_._3_._peg_._1125 or 1400520_._3_._peg_._1126 or (1400520_._3_._peg_._101 or 1400520_._3_._peg_._1123 or 1400520_._3_._peg_._181 or 1400520_._3_._peg_._182 or 1400520_._3_._peg_._660 or 1400520_._3_._peg_._76)

77. oligopeptide-transporting ATPase (rxn05540_c), EC 3.6.3.23, 3.A.1.5.-
   H2O [cytosol] + ATP [cytosol] + Ala-Gln [extracellular] → ADP [cytosol] + Phosphate [cytosol] + H+ [cytosol] + Ala-Gln [cytosol]
   Genes: 1400520_._3_._peg_._1127 or 1400520_._3_._peg_._1125 or 1400520_._3_._peg_._1126 or (1400520_._3_._peg_._101 or 1400520_._3_._peg_._1123 or 1400520_._3_._peg_._181 or 1400520_._3_._peg_._182 or 1400520_._3_._peg_._660 or 1400520_._3_._peg_._76)

78. Uracil permease (rxn05197_c), EC 2.A.40.-.-
   H+ [extracellular] + Uracil [extracellular] ⇌ H+ [cytosol] + Uracil [cytosol]
   Genes: 1400520_._3_._peg_._2872 or 1400520_._3_._peg_._2090

79. ATP phosphohydrolase (polar-amino-acid-importing) (rxn05155_c), EC 3.6.3.21, 7.4.2.1
   H2O [cytosol] + ATP [cytosol] + L-Glutamine [extracellular] → ADP [cytosol] + Phosphate [cytosol] + L-Glutamine [cytosol] + H+ [cytosol]
   Genes: 1400520_._3_._peg_._751

80. Dipeptide transport via ABC system (met-ala) (rxn05536_c), EC 3.A.1.5.-
   H2O [cytosol] + ATP [cytosol] + met-L-ala-L [extracellular] → ADP [cytosol] + Phosphate [cytosol] + H+ [cytosol] + met-L-ala-L [cytosol]
   Genes: 1400520_._3_._peg_._1127 or 1400520_._3_._peg_._1125 or 1400520_._3_._peg_._1126 or (1400520_._3_._peg_._101 or 1400520_._3_._peg_._1123 or 1400520_._3_._peg_._181 or 1400520_._3_._peg_._182 or 1400520_._3_._peg_._660 or 1400520_._3_._peg_._76)

81. Dipeptide transport via ABC system (gly-asn) (rxn05546_c), EC 3.A.1.5.-
   H2O [cytosol] + ATP [cytosol] + gly-asn-L [extracellular] → ADP [cytosol] + Phosphate [cytosol] + H+ [cytosol] + gly-asn-L [cytosol]
   Genes: 1400520_._3_._peg_._1127 or 1400520_._3_._peg_._1125 or 1400520_._3_._peg_._1126 or (1400520_._3_._peg_._101 or 1400520_._3_._peg_._1123 or 1400520_._3_._peg_._181 or 1400520_._3_._peg_._182 or 1400520_._3_._peg_._660 or 1400520_._3_._peg_._76)

82. Potassium uptake (rxn05206_c), EC 1.A.1.-.-
   K+ [extracellular] ⇌ K+ [cytosol]
   Genes: 1400520_._3_._peg_._1993

83. oligopeptide-transporting ATPase (rxn05543_c), EC 3.6.3.23, 3.A.1.5.-
   H2O [cytosol] + ATP [cytosol] + Ala-His [extracellular] → ADP [cytosol] + Phosphate [cytosol] + H+ [cytosol] + Ala-His [cytosol]
   Genes: 1400520_._3_._peg_._1127 or 1400520_._3_._peg_._1125 or 1400520_._3_._peg_._1126 or (1400520_._3_._peg_._101 or 1400520_._3_._peg_._1123 or 1400520_._3_._peg_._181 or 1400520_._3_._peg_._182 or 1400520_._3_._peg_._660 or 1400520_._3_._peg_._76)

84. thiamine transport via ABC system (rxn05177_c), EC 7.6.2.p
   H2O [cytosol] + ATP [cytosol] + Thiamin [extracellular] → ADP [cytosol] + Phosphate [cytosol] + H+ [cytosol] + Thiamin [cytosol]
   Genes: 1400520_._3_._peg_._198 and 1400520_._3_._peg_._199

85. Myo-inositol transporter 1 (rxn05593_c)
   H+ [extracellular] + L-Inositol [extracellular] ⇌ H+ [cytosol] + L-Inositol [cytosol]
   Genes: 1400520_._3_._peg_._82

86. CO2 transporter via diffusion (rxn05467_c)
   CO2 [extracellular] ⇌ CO2 [cytosol]

87. Pantothenate sodium symporter (rxn10180_c)
   PAN [extracellular] + Na+ [extracellular] → PAN [cytosol] + Na+ [cytosol]

88. Menaquinone transport (rxn12664_c)
   Menaquinone 7 [extracellular] → Menaquinone 7 [cytosol]

89. sulfate transport in via proton symport (rxn05651_c), EC 2.A.53.-.-
   Sulfate [extracellular] + H+ [extracellular] → Sulfate [cytosol] + H+ [cytosol]

90. Octadecanoate transport via proton symport (rxn10161_c)
   H+ [extracellular] + ocdca [extracellular] → H+ [cytosol] + ocdca [cytosol]

91. Heme transport via ABC system (rxn05148_c)
   H2O [cytosol] + ATP [cytosol] + Heme [extracellular] → ADP [cytosol] + Phosphate [cytosol] + Heme [cytosol] + H+ [cytosol]

92. NMN permease (rxn10181_c)
   Nicotinamide ribonucleotide [extracellular] → Nicotinamide ribonucleotide [cytosol]

93. L-valine transport in via proton symport (rxn05669_c)
   H+ [extracellular] + L-Valine [extracellular] → H+ [cytosol] + L-Valine [cytosol]

94. calcium transport in/out via proton antiporter (rxn05514_c), EC 2.A.19.-.-
   Ca2+ [extracellular] + H+ [cytosol] → Ca2+ [cytosol] + H+ [extracellular]

95. chlorideion transport out via diffusion (rxn10473_c)
   Cl- [extracellular] → Cl- [cytosol]

96. spermidine transport via ABC system (rxn05175_c), EC 3.6.3.31
   H2O [cytosol] + ATP [cytosol] + Spermidine [extracellular] → ADP [cytosol] + Phosphate [cytosol] + H+ [cytosol] + Spermidine [cytosol]

97. folate transport via proton simport (rxn05255_c)
   H+ [extracellular] + Folate [extracellular] → H+ [cytosol] + Folate [cytosol]

98. Branched chain amino acid:H+ symporter (Isoleucine) (rxn05244_c)
   H+ [extracellular] + L-Isoleucine [extracellular] → H+ [cytosol] + L-Isoleucine [cytosol]

99. ATP-dependent permease AUS1 (rxn12860_c)
   Lanosterol [extracellular] → Lanosterol [cytosol]

100. L-tryptophan transport in via proton symport (rxn05663_c), EC 2.A.3.1.-
   L-Tryptophan [extracellular] + H+ [extracellular] → L-Tryptophan [cytosol] + H+ [cytosol]

101. Copper transport via ABC system (rxn10481_c)
   H2O [cytosol] + ATP [cytosol] + Cu2+ [extracellular] → ADP [cytosol] + Phosphate [cytosol] + Cu2+ [cytosol] + H+ [cytosol]
   Genes: 1400520_._3_._peg_._2637 or 1400520_._3_._peg_._2821 or 1400520_._3_._peg_._2860 or 1400520_._3_._peg_._3385

102. Copper-transporting ATPase (rxn05528_c), EC 3.6.3.-, 3.6.3.4, 3.A.3.-.-
   H2O [cytosol] + ATP [cytosol] + Cu2+ [cytosol] → ADP [cytosol] + Phosphate [cytosol] + Cu2+ [extracellular] + H+ [cytosol]
   Genes: 1400520_._3_._peg_._2637 or 1400520_._3_._peg_._2821 or 1400520_._3_._peg_._2860 or 1400520_._3_._peg_._3385

103. Mg2+-importing ATPase (rxn10571_c), EC 3.6.3.2, 7.2.2.m
   H2O [cytosol] + ATP [cytosol] + Mg [extracellular] → ADP [cytosol] + Phosphate [cytosol] + H+ [cytosol] + Mg [cytosol]

104. magnesium transport in/out via permease (no H+) (rxn05616_c), EC 1.A.35.-.-
   Mg [cytosol] ⇌ Mg [extracellular]
   Genes: 1400520_._3_._peg_._1933

105. monosaccharide-transporting ATPase (rxn05160_c), EC 3.6.3.17
   H2O [cytosol] + ATP [cytosol] + D-Ribose [extracellular] → ADP [cytosol] + Phosphate [cytosol] + H+ [cytosol] + D-Ribose [cytosol]
   Genes: ((1400520_._3_._peg_._2986 or 1400520_._3_._peg_._3208) and 1400520_._3_._peg_._2987 and 1400520_._3_._peg_._3207) or 1400520_._3_._peg_._940

106. D-ribose transport out via ABC system (rxn05644_c), EC 3.A.1.2.-
   H2O [cytosol] + ATP [cytosol] + D-Ribose [cytosol] → ADP [cytosol] + Phosphate [cytosol] + H+ [cytosol] + D-Ribose [extracellular]
   Genes: (1400520_._3_._peg_._2986 or 1400520_._3_._peg_._3208) and 1400520_._3_._peg_._2987 and 1400520_._3_._peg_._3207